Organism: Methylobacterium populi BJ001
Category: Metabolite Pathway / Metabolic
Propagated by homology from SMP0002094

## Description
Thioredoxins are a class of proteins that are used in redox reactions, and are found in all living organisms. In humans, they respond to reactive oxygen species, while in plants they are important for growth, photosynthesis, flowering and seed formation. In E. coli, thioredoxins catalyze a number of redox reactions, and are important in stress response, as well as other functions. In this pathway, oxidized thioredoxin is reduced by thioredoxin reductase, in order to form reduced thioredoxin. This reaction also uses NADPH as a cofactor. Reduced thioredoxin then, as part of a redox reaction, acts as the oxidizing agent and converts an oxidized electron acceptor into a reduced electron acceptor. This then produces oxidized thioredoxin, which can be further reduced and reused in other redox reactions.

Pathway: Thioredoxin Pathway (SMP0355873)